645463.57.PATRIC.KEGGprot.bhi (csbl/cdifficile_diet_interactions): Folate biosynthesis
Organism: an organism or community that the file does not name
12 reactions and 16 genes.
The model file names no subsystems; reactions are grouped by the subsystem or pathway that their identifiers have in BiGG, VMH, KEGG or MetaCyc, so a group may be only a fragment of its pathway.
Identifiers like mbu:Mbur_0301 are KEGG genes, often of other species, which seem to stand in for this genome's matching genes.

1. Molybdenum Cofactor Biosynthesis Protein 1, EC 4.1.99.18
   H2O + GTP → 8-amino-2,12,12-trihydroxy-4,4a,5a,6,9,10,11,11a,12,12a-decahydro-[1,3,2]dioxaphosphinino[4',5':5,6]pyrano[3,2-g]pteridine 2-oxide + PPi + H+  (cytosol)
   Genes: mbu:Mbur_0301 or cdf:CD630_17130 or csep:CP523_15675

2. Gtp 8,9-Hydrolase, EC 3.5.4.16
   H2O + GTP → Formamidopyrimidine nucleoside triphosphate + H+  (cytosol)
   Genes: fva:FV113G1_34140 or cdf:CD630_14490

3. Formamidopyrimidine Nucleoside Triphosphate Amidohydrolase, EC 3.5.4.16
   H2O + Formamidopyrimidine nucleoside triphosphate ⇌ 2,5-Diaminopyrimidine nucleoside triphosphate + Formate + H+  (cytosol)
   Genes: fva:FV113G1_34140 or cdf:CD630_14490

4. 2,5-Diaminopyrimidine Nucleoside Triphosphate Mutase, EC 3.5.4.16
   2,5-Diaminopyrimidine nucleoside triphosphate ⇌ 2,5-Diamino-6-(5'-triphosphoryl-3',4'-trihydroxy-2'-oxopentyl)- amino-4-oxopyrimidine  (cytosol)
   Genes: fva:FV113G1_34140 or cdf:CD630_14490

5. 2-Amino-4-Hydroxy-6-(Erythro-1,2,3-Trihydroxypropyl) Dihydropteridine Triphosphate Hydrolase, EC 3.5.4.16
   2,5-Diamino-6-(5'-triphosphoryl-3',4'-trihydroxy-2'-oxopentyl)- amino-4-oxopyrimidine → 7,8-Dihydroneopterin 3'-triphosphate + H2O  (cytosol)
   Genes: fva:FV113G1_34140 or cdf:CD630_14490

6. 2-Amino-4-Hydroxy-6-(Erythro-1,2,3-Trihydroxypropyl) Dihydropteridine Triphosphate Phosphohydrolase (Alkaline Optimum), EC 3.1.3.1
   3 H2O + 7,8-Dihydroneopterin 3'-triphosphate → Dihydroneopterin + 3 Phosphate + 2 H+  (cytosol)
   Genes: pmo:Pmob_1448 or llm:llmg_1854

7. Dihydroneopterin Aldolase, EC 4.1.2.25
   Dihydroneopterin ⇌ Glycolaldehyde + 6-hydroxymethyl dihydropterin  (cytosol)
   Genes: cdc:CD196_1323

8. 2-amino-4-hydroxy-6-hydroxymethyldihydropteridine diphosphokinase, EC 2.7.6.3
   6-hydroxymethyl dihydropterin + ATP ⇌ 2-Amino-4-hydroxy-6-hydroxymethyl-7-8-dihydropteridinediphosphate + AMP + 2 H+  (cytosol)
   Genes: cdc:CD196_1324

9. (2-amino-4-hydroxy-7,8-dihydropteridin-6-yl)methyl-diphosphate:4-aminobenzoate 2-amino-4-hydroxydihydropteridine-6-methenyltransferase, EC 2.5.1.15
   ABEE + 2-Amino-4-hydroxy-6-hydroxymethyl-7-8-dihydropteridinediphosphate → PPi + Dihydropteroate  (cytosol)
   Genes: pdc:CDIF630_01614

10. 7,8-dihydrofolate synthetase, EC 6.3.2.12, 6.3.2.17
   Dihydropteroate + ATP + L-Glutamate → ADP + Phosphate + H+ + Dihydrofolate  (cytosol)
   Genes: erm:EYR00_09860 or cdc:CD196_3065

11. Aminodeoxychorismate Synthase, EC 2.6.1.85
   L-Glutamine + Chorismate ⇌ ADC + L-Glutamate  (cytosol)
   Genes: cdc:CD196_1317 or cdc:CD196_1318

12. Aminodeoxychorismate Lyase, EC 4.1.3.38
   ADC → ABEE + Pyruvate + H+  (cytosol)
   Genes: cst:CLOST_1762 or cdf:CD630_14470

Genes: mbu:Mbur_0301, cdf:CD630_17130, csep:CP523_15675, cdc:CD196_1324, fva:FV113G1_34140, cdf:CD630_14490, pmo:Pmob_1448, llm:llmg_1854, cdc:CD196_1317, cdc:CD196_1318, erm:EYR00_09860, cdc:CD196_3065, cst:CLOST_1762, cdf:CD630_14470, cdc:CD196_1323, pdc:CDIF630_01614